Lactobacillus taiwanensis strain 107q (Tjmoutinho/Lactobacillus): Porphyrin and chlorophyll metabolism
Organism: Lactobacillus taiwanensis
15 reactions and 1 gene.
The model file names no subsystems; reactions are grouped by the subsystem or pathway that their identifiers have in BiGG, VMH, KEGG or MetaCyc, so a group may be only a fragment of its pathway.

1. L-Glutamate:tRNA(Glu) ligase (AMP-forming), EC 6.1.1.17, 6.1.1.24
   ATP + L-Glutamate + tRNA-Glu => PPi + AMP + H+ + L-Glutamyl-tRNA-Glu  (cytosol)
   Genes: 508451_._22_._peg_._661

2. protoheme ferro-lyase (protoporphyrin-forming), EC 4.99.1.1
   Heme + 2 H+ => Protoporphyrin + Fe2+  (cytosol)

3. Protoporphyrinogen-IX:oxygen oxidoreductase, EC 1.3.3.4
   6 H2O + 2 Protoporphyrin => 3 O2 + 2 ProtoporphyrinogenIX  (cytosol)

4. Coproporphyrinogen:oxygen oxidoreductase(decarboxylating), EC 1.3.3.3
   2 H2O + 2 CO2 + ProtoporphyrinogenIX => O2 + 2 H+ + CoproporphyrinogenIII  (cytosol)

5. Uroporphyrinogen-III carboxy-lyase, EC 4.1.1.37
   4 CO2 + CoproporphyrinogenIII => 4 H+ + UroporphyrinogenIII  (cytosol)

6. S-Adenosyl-L-methionine:uroporphyrin-III C-methyltransferase, EC 2.1.1.107
   2 S-Adenosyl-L-methionine + UroporphyrinogenIII => 2 S-Adenosyl-homocysteine + H+ + Precorrin 2  (cytosol)

7. S-Adenosyl-L-methionine:uroporphyrin-III C-methyltransferase, EC 1.3.1.76
   NAD + Precorrin 2 => NADH + 2 H+ + Sirohydrochlorin  (cytosol)

8. S-Adenosyl-L-methionine:uroporphyrin-III C-methyltransferase, EC 4.99.1.4
   Sirohydrochlorin + Fe2+ => 2 H+ + Siroheme  (cytosol)

9. ATP:cobinamide Cobeta-adenosyltransferase, EC 2.5.1.17
   ATP + H+ + Cobinamide => Triphosphate + Adenosyl cobinamide  (cytosol)

10. rxn04413, EC 2.7.1.156
   GTP + Adenosyl cobinamide => GDP + H+ + Adenosyl cobinamide phosphate  (cytosol)

11. Adenosyl cobinamide phosphate guanyltransferase, EC 2.7.7.62
   GTP + Adenosyl cobinamide phosphate => PPi + H+ + Adenosylcobinamide-GDP  (cytosol)

12. Adenosylcobalamin 5'-phosphate synthase, EC 2.7.8.26
   alpha-Ribazole + Adenosylcobinamide-GDP => H+ + GMP + Calomide  (cytosol)

13. Fe(II):oxygen oxidoreductase, EC 1.16.3.1
   2 H2O + 4 fe3 => O2 + 4 H+ + 4 Fe2+  (cytosol)

14. Nicotinate-nucleotide:dimethylbenzimidazole phospho-D-ribosyltransferase, EC 2.4.2.21
   Nicotinate ribonucleotide + Dimethylbenzimidazole => H+ + Niacin + alpha-Ribazole 5'-phosphate  (cytosol)

15. alpha-ribazole 5-phosphate phosphatase, EC 3.1.3.73
   H2O + alpha-Ribazole 5'-phosphate => Phosphate + alpha-Ribazole  (cytosol)